Pathway: Glyoxylate and dicarboxylate metabolism - Bacillus cereus Q1
KEGG pathway bcq00630
Organism: Bacillus cereus Q1 (Prokaryotes > Bacteria > Bacilli > Bacillus)
Genes are placed on KEGG's reference pathway by orthology. The organism may not use every step.
Class: Metabolism > Carbohydrate metabolism

## Glyoxylate cycle (module M00012, complete in this genome)
1. Acetyl-CoA + Oxaloacetate <=> Citrate. Citrate + CoA <=> Acetyl-CoA + H2O + Oxaloacetate (R00351, EC 2.3.3.1, 2.3.3.5). Catalysed by citrate synthase: mmgD (BCQ_2275); 2-methylcitrate synthase: citZ (BCQ_4398).
2. Citrate <=> cis-Aconitate. Citrate <=> cis-Aconitate + H2O (R01325, EC 4.2.1.3). Catalysed by aconitate hydratase A / 2-methylisocitrate dehydratase: acnA (BCQ_3408).
3. cis-Aconitate <=> Isocitrate. Isocitrate <=> cis-Aconitate + H2O (R01900, EC 4.2.1.3). Catalysed by aconitate hydratase A / 2-methylisocitrate dehydratase: acnA.
4. Isocitrate => Glyoxylate. Isocitrate <=> Succinate + Glyoxylate (R00479, EC 4.1.3.1). Catalysed by isocitrate/methylisocitrate lyase: aceA (BCQ_1192).
5. Acetyl-CoA + Glyoxylate <=> (S)-Malate. (S)-Malate + CoA <=> Acetyl-CoA + H2O + Glyoxylate (R00472, EC 2.3.3.9). Catalysed by malate synthase: aceB (BCQ_1191).
6. (S)-Malate <=> Oxaloacetate. (S)-Malate + NAD+ <=> Oxaloacetate + NADH + H+ (R00342, EC 1.1.1.37). Catalysed by malate dehydrogenase: mdh (BCQ_4396).

## Further reactions
* Acetyl-CoA => Acetoacetyl-CoA. 2 Acetyl-CoA <=> CoA + Acetoacetyl-CoA (R00238, EC 2.3.1.9). Catalysed by acetyl-CoA C-acetyltransferase: BCQ_3424, thl (BCQ_3813), atoB (BCQ_5185).
* Acetoacetyl-CoA => (R)-3-Hydroxybutanoyl-CoA. (R)-3-Hydroxybutanoyl-CoA + NADP+ <=> Acetoacetyl-CoA + NADPH + H+ (R01977, EC 1.1.1.36). Catalysed by acetoacetyl-CoA reductase: phaB (BCQ_1389).
* (R)-3-Hydroxybutanoyl-CoA => Crotonoyl-CoA. (R)-3-Hydroxybutanoyl-CoA <=> Crotonoyl-CoA + H2O (R03027, EC 4.2.1.55). Catalysed by 3-hydroxybutyryl-CoA dehydratase: crt (BCQ_1385).
* (2S)-Ethylmalonyl-CoA <=> (2R)-Ethylmalonyl-CoA (R09979, EC 5.1.99.1). Catalysed by methylmalonyl-CoA/ethylmalonyl-CoA epimerase: BCQ_1902.
* (S)-Methylmalonyl-CoA => (R)-Methylmalonyl-CoA. (R)-Methylmalonyl-CoA <=> (S)-Methylmalonyl-CoA (R02765, EC 5.1.99.1). Catalysed by methylmalonyl-CoA/ethylmalonyl-CoA epimerase: BCQ_1902.
* 2-Phosphoglycolate => Glycolate. 2-Phosphoglycolate + H2O <=> Glycolate + Orthophosphate (R01334, EC 3.1.3.18). Catalysed by phosphoglycolate phosphatase: BCQ_0375, BCQ_2158, gph (BCQ_2169), pfs (BCQ_2702).
* Glycolate + Oxygen <=> Glyoxylate + Hydrogen peroxide (R00475, EC 1.1.3.15). Catalysed by glycolate dehydrogenase FAD-linked subunit: glcD (BCQ_0393), glcD (BCQ_1370); glycolate dehydrogenase iron-sulfur subunit: glcF (BCQ_1369).
* Hydrogen peroxide => Oxygen. 2 Hydrogen peroxide <=> Oxygen + 2 H2O (R00009, EC 1.11.1.6). Catalysed by catalase: katB (BCQ_0929), katB (BCQ_1216), katX (BCQ_2836), kat (BCQ_2965).
* Glycine => L-Serine. 5,10-Methylenetetrahydrofolate + Glycine + H2O <=> Tetrahydrofolate + L-Serine (R00945, EC 2.1.2.1). Catalysed by glycine hydroxymethyltransferase: glyA (BCQ_5156).
* Hydroxypyruvate => D-Glycerate. D-Glycerate + NAD+ <=> Hydroxypyruvate + NADH + H+ (R01388, EC 1.1.1.81). Catalysed by glyoxylate/hydroxypyruvate/2-ketogluconate reductase: BCQ_4725.
* Hydroxypyruvate => D-Glycerate. D-Glycerate + NADP+ <=> Hydroxypyruvate + NADPH + H+ (R01392, EC 1.1.1.79, 1.1.1.81). Catalysed by glyoxylate/hydroxypyruvate/2-ketogluconate reductase: BCQ_4725.
* Glycine => Ammonia. Glycine + Tetrahydrofolate + NAD+ <=> 5,10-Methylenetetrahydrofolate + Ammonia + CO2 + NADH + H+ (R01221, EC 1.4.1.27). Catalysed by glycine cleavage system P protein (glycine dehydrogenase) subunit 1: yqhJ (BCQ_4011); glycine cleavage system P protein (glycine dehydrogenase) subunit 2: yqhK (BCQ_4010); dihydrolipoyl dehydrogenase: acoL (BCQ_2614), pdhD (BCQ_3758), bfmbC (BCQ_3950); glycine cleavage system T protein (aminomethyltransferase): gcvT (BCQ_4012); glycine cleavage system H protein: gcvH (BCQ_4808).
* Formate <=> CO2. Formate + NAD+ <=> H+ + CO2 + NADH (R00519, EC 1.17.1.9). Catalysed by formate dehydrogenase major subunit: fdhF (BCQ_0655), fdhF (BCQ_3367).
* Glycolate <=> Glyoxylate. Glycolate + NADP+ <=> Glyoxylate + NADPH + H+ (R00465, EC 1.1.1.79). Catalysed by glyoxylate/hydroxypyruvate/2-ketogluconate reductase: BCQ_4725.
* Glycolate => Glyoxylate. Glycolate + Acceptor <=> Glyoxylate + Reduced acceptor (R00476, EC 1.1.99.14). Catalysed by glycolate dehydrogenase FAD-linked subunit: glcD; glycolate dehydrogenase iron-sulfur subunit: glcF.
* L-Glutamate => L-Glutamine. ATP + L-Glutamate + Ammonia <=> ADP + Orthophosphate + L-Glutamine (R00253, EC 6.3.1.2). Catalysed by glutamine synthetase: glnA (BCQ_3498).
* D-Glycerate => 2-Phospho-D-glycerate. D-Glycerate + ATP <=> 2-Phospho-D-glycerate + ADP (R08572, EC 2.7.1.165). Catalysed by glycerate 2-kinase: garK (BCQ_0178).
* Acetate => Acetyl-CoA. ATP + Acetate + CoA <=> AMP + Diphosphate + Acetyl-CoA (R00235, EC 6.2.1.1). Catalysed by acetyl-CoA synthetase: acs (BCQ_2431), acsA (BCQ_4461), acsA (BCQ_4478).
* N-Formylderivatives => Formate. Formamide + H2O <=> Formate + Ammonia (R00524, EC 3.5.1.49). Catalysed by formamidase: BCQ_3727.
* N-Formylderivatives => Formate. L-Formylkynurenine + H2O <=> Formate + L-Kynurenine (R01959, EC 3.5.1.9). Catalysed by arylformamidase: BCQ_2599.

## Modules complete in this genome
* Glyoxylate cycle (M00012)
* Glycine cleavage system (M00621)
